NAD phosphorylation and transhydrogenation in an organism or community that the file does not name
Subsystem of GCA_001025215.1 (dienerlab/2026_strain_course), a genome-scale metabolic model of an organism or community that the file does not name. It holds 8 reactions and 3 genes.

1. ATP:NAD+ 2'-phosphotransferase (rxn00077_c0), EC 2.7.1.23
   ATP + NAD -> H+ + ADP + NADP  (cytosol)
   Genes: AP012330_1_1021

2. NADPH:NAD+ oxidoreductase (B-specific) (rxn00083_c0), EC 7.1.1.1
   NAD + NADPH <-> NADP + NADH  (cytosol)
   Genes: AP012330_1_814 and AP012330_1_816

3. NAD(P) transhydrogenase (periplasm) (rxn09295_c0), EC 7.1.1.1
   NADP [cytosol] + NADH [cytosol] + 2 H+ [extracellular space] -> 2 H+ [cytosol] + NAD [cytosol] + NADPH [cytosol]
   Genes: AP012330_1_814 and AP012330_1_816

4. NAD kinase (GTP) (rxn10056_c0), EC 2.7.1.23
   NAD + GTP -> H+ + NADP + GDP  (cytosol)
   Genes: AP012330_1_1021

5. NAD kinase (dATP) (rxn10057_c0), EC 2.7.1.23
   NAD + dATP -> H+ + NADP + dADP  (cytosol)
   Genes: AP012330_1_1021

6. NAD kinase (dGTP) (rxn10058_c0), EC 2.7.1.23
   NAD + dGTP -> H+ + NADP + dGDP  (cytosol)
   Genes: AP012330_1_1021

7. NAD kinase (dCTP) (rxn10059_c0), EC 2.7.1.23
   NAD + dCTP -> H+ + NADP + dCDP  (cytosol)
   Genes: AP012330_1_1021

8. NAD kinase (dTTP) (rxn10060_c0), EC 2.7.1.23
   NAD + TTP -> H+ + NADP + dTDP  (cytosol)
   Genes: AP012330_1_1021

Genes: AP012330_1_1021, AP012330_1_814, AP012330_1_816